Pyruvate metabolism II: acetyl-CoA, acetogenesis from pyruvate in Geobacter sulfurreducens PCA
Subsystem of Geobacter sulfurreducens PCA SEED model (ModelSEED/ProjectNotebooks), a genome-scale metabolic model of Geobacter sulfurreducens PCA. It holds 3 reactions and 4 genes.

1. 2-(alpha-Hydroxyethyl)thiamine diphosphate:lipoamide, EC 1.2.4.1
   Lipoamide + 2-Hydroxyethyl-ThPP ⇌ TPP + S-Acetyldihydrolipoamide  (cytosol)
   Genes: peg.2420 and peg.2427

2. acetyl-CoA:enzyme N6-(dihydrolipoyl)lysine S-acetyltransferase, EC 2.3.1.12
   Acetyl-CoA + Dihydrolipoamide ⇌ CoA + S-Acetyldihydrolipoamide  (cytosol)
   Genes: peg.2419

3. Acetyl phosphate phosphohydrolase, EC 3.6.1.7
   H2O + Acetylphosphate → Phosphate + Acetate + 2 H+  (cytosol)
   Genes: peg.884

Genes: peg.2420, peg.2427, peg.884, peg.2419